Calvin-Benson cycle in Arabidopsis thaliana
Subsystem of Model Exported from COBRA Toolbox (emilpaulitz/PCM), a genome-scale metabolic model of Arabidopsis thaliana. It holds 69 reactions and 33 genes.

- Adenosine 5-triphosphate + Orthophosphate + Pyruvate + 1.947 prot_O23404 → Adenosine 5-monophosphate + Diphosphate, Pyrophosphate + Phosphoenolpyruvate + H+, proton in the chloroplast. ATP:pyruvate,phosphate phosphotransferase (EC 2.7.9.1), encoded by PPDK.
- NADPH + Oxaloacetate + H+, proton + 0.00882968 prot_Q8H1E2 → NADP+ + Malate in the chloroplast. (S)-malate:NADP+ oxidoreductase (reversible) (EC 1.1.1.82), encoded by AT5G58330.
- NADP+ + Malate + 0.00423275 prot_Q9CA83 → NADPH + Pyruvate + CO2, carbon dioxide in the chloroplast. (S)-Malate:NADP+ oxidoreductase(oxaloacetate-decarboxylating) (EC 1.1.1.40), encoded by NADP-ME4.
- Pyruvate + Glutamate + 0.122183 prot_F4I7I0 → alpha-Ketoglutarate, 2-Oxoglutarate + L-Alanine in the chloroplast. L-alanine:2-oxoglutarate aminotransferase (reversible) (EC 2.6.1.2), encoded by AlaAT1.
- alpha-Ketoglutarate, 2-Oxoglutarate + L-Alanine + 0.0977467 prot_F4I7I0 → Pyruvate + Glutamate in the chloroplast. L-alanine:2-oxoglutarate aminotransferase (EC 2.6.1.2), encoded by AlaAT1.
- Pyruvate + Glutamate + 0.108866 prot_Q9LR30 → alpha-Ketoglutarate, 2-Oxoglutarate + L-Alanine in the chloroplast. L-alanine:2-oxoglutarate aminotransferase (reversible) (EC 2.6.1.2), encoded by GGT1.
- alpha-Ketoglutarate, 2-Oxoglutarate + L-Alanine + 0.0870931 prot_Q9LR30 → Pyruvate + Glutamate in the chloroplast. L-alanine:2-oxoglutarate aminotransferase (EC 2.6.1.2), encoded by GGT1.
- Pyruvate + Glutamate + 0.109158 prot_Q9S7E9 → alpha-Ketoglutarate, 2-Oxoglutarate + L-Alanine in the chloroplast. L-alanine:2-oxoglutarate aminotransferase (reversible) (EC 2.6.1.2), encoded by AOAT2.
- alpha-Ketoglutarate, 2-Oxoglutarate + L-Alanine + 0.0873268 prot_Q9S7E9 → Pyruvate + Glutamate in the chloroplast. L-alanine:2-oxoglutarate aminotransferase (EC 2.6.1.2), encoded by AOAT2.
- Pyruvate + Glutamate + 0.12155 prot_Q9LDV4 → alpha-Ketoglutarate, 2-Oxoglutarate + L-Alanine in the chloroplast. L-alanine:2-oxoglutarate aminotransferase (reversible) (EC 2.6.1.2), encoded by ALAAT2.
- alpha-Ketoglutarate, 2-Oxoglutarate + L-Alanine + 0.0972402 prot_Q9LDV4 → Pyruvate + Glutamate in the chloroplast. L-alanine:2-oxoglutarate aminotransferase (EC 2.6.1.2), encoded by ALAAT2.
- Glutamate + Oxaloacetate + 0.0246806 prot_Q9SIE1 → alpha-Ketoglutarate, 2-Oxoglutarate + Aspartate in the chloroplast. L-Aspartate:2-oxoglutarate aminotransferase (reversible) (EC 2.6.1.1), encoded by AAT.
- alpha-Ketoglutarate, 2-Oxoglutarate + Aspartate + 0.0246806 prot_Q9SIE1 → Glutamate + Oxaloacetate in the chloroplast. L-Aspartate:2-oxoglutarate aminotransferase (EC 2.6.1.1), encoded by AAT.
- Glutamate + Oxaloacetate + 0.0241149 prot_P46248 → alpha-Ketoglutarate, 2-Oxoglutarate + Aspartate in the chloroplast. L-Aspartate:2-oxoglutarate aminotransferase (reversible) (EC 2.6.1.1), encoded by ASP5.
- alpha-Ketoglutarate, 2-Oxoglutarate + Aspartate + 0.0241149 prot_P46248 → Glutamate + Oxaloacetate in the chloroplast. L-Aspartate:2-oxoglutarate aminotransferase (EC 2.6.1.1), encoded by ASP5.
- H2O, water + Ribulose 1,5-bisphosphate + CO2, carbon dioxide + 3.58774 prot_O03042 + 1.36965 prot_P10795 → 2 H+, proton + 2 3-Phosphoglycerate + rubisco carboxylation/oxygenation constraint in the chloroplast. RuBisCO (EC 4.1.1.39), encoded by rbcL and RBCS1A.
- NADH + H+, proton + 3-Phospho-D-glyceroyl phosphate + 0.169348 prot_Q5E924 → Orthophosphate + Glyceraldehyde 3-phosphate + NAD+ in the chloroplast. D-glyceraldehyde-3-phosphate:NAD+ oxidoreductase (phosphorylating) (reversible) (EC 1.2.1.12, 1.2.1.59), encoded by GAPCP-2.
- Glyceraldehyde 3-phosphate + 0.00274697 prot_Q9SKP6 → glycerone phosphate in the chloroplast. D-glyceraldehyde-3-phosphate aldose-ketose-isomerase (EC 5.3.1.1), encoded by TIM.
- glycerone phosphate + 0.00857665 prot_Q9SKP6 → Glyceraldehyde 3-phosphate in the chloroplast. D-glyceraldehyde-3-phosphate aldose-ketose-isomerase (reversible) (EC 5.3.1.1), encoded by TIM.
- Orthophosphate + Glyceraldehyde 3-phosphate + NAD+ + 0.10381 prot_Q5E924 → NADH + H+, proton + 3-Phospho-D-glyceroyl phosphate in the chloroplast. D-glyceraldehyde-3-phosphate:NAD+ oxidoreductase (phosphorylating) (EC 1.2.1.12, 1.2.1.59), encoded by GAPCP-2.
- NADH + H+, proton + 3-Phospho-D-glyceroyl phosphate + 0.169291 prot_Q9SAJ6 → Orthophosphate + Glyceraldehyde 3-phosphate + NAD+ in the chloroplast. D-glyceraldehyde-3-phosphate:NAD+ oxidoreductase (phosphorylating) (reversible) (EC 1.2.1.12, 1.2.1.59), encoded by GAPCP-1.
- Orthophosphate + Glyceraldehyde 3-phosphate + NAD+ + 0.103775 prot_Q9SAJ6 → NADH + H+, proton + 3-Phospho-D-glyceroyl phosphate in the chloroplast. D-glyceraldehyde-3-phosphate:NAD+ oxidoreductase (phosphorylating) (EC 1.2.1.12, 1.2.1.59), encoded by GAPCP-1.
- NADPH + H+, proton + 3-Phospho-D-glyceroyl phosphate + 0.0284056 prot_Q9LPW0 → NADP+ + Orthophosphate + Glyceraldehyde 3-phosphate in the chloroplast. D-glyceraldehyde-3-phosphate:NADP+ oxidoreductase (phosphorylating) (EC 1.2.1.13, 1.2.1.59), encoded by GAPA-2.
- D-Fructose 6-phosphate + Glyceraldehyde 3-phosphate + 0.0020813 prot_F4IW47 → 2 H+, proton + Xylulose 5-phosphate + Erythrose 4-phosphate in the chloroplast. D-Fructose 6-phosphate:D-glyceraldehyde-3-phosphate glycolaldehyde transferase (EC 2.2.1.1), encoded by AT2G45290.
- NADPH + H+, proton + 3-Phospho-D-glyceroyl phosphate + 0.00281689 prot_P25856 → NADP+ + Orthophosphate + Glyceraldehyde 3-phosphate in the chloroplast. D-glyceraldehyde-3-phosphate:NADP+ oxidoreductase (phosphorylating) (EC 1.2.1.13, 1.2.1.59), encoded by GAPA.
- D-Fructose 6-phosphate + Glyceraldehyde 3-phosphate + 0.20825 prot_Q8RWV0 → 2 H+, proton + Xylulose 5-phosphate + Erythrose 4-phosphate in the chloroplast. D-Fructose 6-phosphate:D-glyceraldehyde-3-phosphate glycolaldehyde transferase (EC 2.2.1.1), encoded by AT3G60750.
- NADPH + H+, proton + 3-Phospho-D-glyceroyl phosphate + 0.0315964 prot_P25857 + 0.0284056 prot_Q9LPW0 → NADP+ + Orthophosphate + Glyceraldehyde 3-phosphate in the chloroplast. D-glyceraldehyde-3-phosphate:NADP+ oxidoreductase (phosphorylating) (EC 1.2.1.13, 1.2.1.59), encoded by GAPA-2 and GAPB.
- 4 H+, proton + glycerone phosphate + Glyceraldehyde 3-phosphate + 1.46969 prot_Q9ZU52 → Fructose 1,6-bisphosphate in the chloroplast. D-fructose-1,6-bisphosphate D-glyceraldehyde-3-phosphate-lyase (glycerone-phosphate-forming) (reversible) (EC 4.1.2.13), encoded by PDE345.
- H2O, water + Fructose 1,6-bisphosphate + 5.018 prot_P25851 → Orthophosphate + 2 H+, proton + D-Fructose 6-phosphate in the chloroplast. D-Fructose-1,6-bisphosphate 1-phosphohydrolase (EC 3.1.3.11), encoded by HCEF1.
- NADPH + H+, proton + 3-Phospho-D-glyceroyl phosphate + 0.0281689 prot_P25856 + 0.0284056 prot_Q9LPW0 → NADP+ + Orthophosphate + Glyceraldehyde 3-phosphate in the chloroplast. D-glyceraldehyde-3-phosphate:NADP+ oxidoreductase (phosphorylating) (EC 1.2.1.13, 1.2.1.59), encoded by GAPA-2 and GAPA.
- 4 H+, proton + glycerone phosphate + Glyceraldehyde 3-phosphate + 1.49066 prot_Q9SJU4 → Fructose 1,6-bisphosphate in the chloroplast. D-fructose-1,6-bisphosphate D-glyceraldehyde-3-phosphate-lyase (glycerone-phosphate-forming) (reversible) (EC 4.1.2.13), encoded by FBA1.
- Fructose 1,6-bisphosphate + 0.182287 prot_Q9ZU52 → 4 H+, proton + glycerone phosphate + Glyceraldehyde 3-phosphate in the chloroplast. D-fructose-1,6-bisphosphate D-glyceraldehyde-3-phosphate-lyase (glycerone-phosphate-forming) (EC 4.1.2.13), encoded by PDE345.
- NADPH + H+, proton + 3-Phospho-D-glyceroyl phosphate + 0.0281689 prot_P25856 + 0.0315964 prot_P25857 → NADP+ + Orthophosphate + Glyceraldehyde 3-phosphate in the chloroplast. D-glyceraldehyde-3-phosphate:NADP+ oxidoreductase (phosphorylating) (EC 1.2.1.13, 1.2.1.59), encoded by GAPB and GAPA.
- 4 H+, proton + glycerone phosphate + Glyceraldehyde 3-phosphate + 1.49264 prot_Q944G9 → Fructose 1,6-bisphosphate in the chloroplast. D-fructose-1,6-bisphosphate D-glyceraldehyde-3-phosphate-lyase (glycerone-phosphate-forming) (reversible) (EC 4.1.2.13), encoded by FBA2.
- Fructose 1,6-bisphosphate + 0.184888 prot_Q9SJU4 → 4 H+, proton + glycerone phosphate + Glyceraldehyde 3-phosphate in the chloroplast. D-fructose-1,6-bisphosphate D-glyceraldehyde-3-phosphate-lyase (glycerone-phosphate-forming) (EC 4.1.2.13), encoded by FBA1.
- 2 H+, proton + Xylulose 5-phosphate + Erythrose 4-phosphate + 0.20813 prot_F4IW47 → D-Fructose 6-phosphate + Glyceraldehyde 3-phosphate in the chloroplast. D-Fructose 6-phosphate:D-glyceraldehyde-3-phosphate glycolaldehyde transferase (reversible) (EC 2.2.1.1), encoded by AT2G45290.
- Glyceraldehyde 3-phosphate + alpha,beta-Dihydroxyethyl-TPP + 0.020813 prot_F4IW47 → ThPP, Thiamine pyrophosphate + 2 H+, proton + Xylulose 5-phosphate in the chloroplast. D-xylulose-5-phosphate:thiamin diphosphate glycolaldehydetransferase; (reversible) (EC 2.2.1.1), encoded by AT2G45290.
- ThPP, Thiamine pyrophosphate + 2 H+, proton + Xylulose 5-phosphate + 0.20813 prot_F4IW47 → Glyceraldehyde 3-phosphate + alpha,beta-Dihydroxyethyl-TPP in the chloroplast. D-xylulose-5-phosphate:thiamin diphosphate glycolaldehydetransferase; (EC 2.2.1.1), encoded by AT2G45290.
- Glyceraldehyde 3-phosphate + alpha,beta-Dihydroxyethyl-TPP + 0.20825 prot_Q8RWV0 → ThPP, Thiamine pyrophosphate + 2 H+, proton + Xylulose 5-phosphate in the chloroplast. D-xylulose-5-phosphate:thiamin diphosphate glycolaldehydetransferase; (reversible) (EC 2.2.1.1), encoded by AT3G60750.
- ThPP, Thiamine pyrophosphate + 2 H+, proton + Xylulose 5-phosphate + 0.20825 prot_Q8RWV0 → Glyceraldehyde 3-phosphate + alpha,beta-Dihydroxyethyl-TPP in the chloroplast. D-xylulose-5-phosphate:thiamin diphosphate glycolaldehydetransferase; (EC 2.2.1.1), encoded by AT3G60750.
- D-Ribose 5-phosphate + alpha,beta-Dihydroxyethyl-TPP + 0.20813 prot_F4IW47 → ThPP, Thiamine pyrophosphate + 2 H+, proton + Sedoheptulose 7-phosphate in the chloroplast. D-sedoheptulose-7-phosphate:thiamin diphosphate glycolaldehydetransferase (reversible) (EC 2.2.1.1), encoded by AT2G45290.
- ThPP, Thiamine pyrophosphate + 2 H+, proton + Sedoheptulose 7-phosphate + 0.020813 prot_F4IW47 → D-Ribose 5-phosphate + alpha,beta-Dihydroxyethyl-TPP in the chloroplast. D-sedoheptulose-7-phosphate:thiamin diphosphate glycolaldehydetransferase (EC 2.2.1.1), encoded by AT2G45290.
- D-Ribose 5-phosphate + 0.000156549 prot_Q9S726 → Ribulose 5-phosphate in the chloroplast. D-ribose-5-phosphate aldose-ketose-isomerase (EC 5.3.1.6), encoded by EMB3119.
- Ribulose 5-phosphate + 0.00236644 prot_Q9S726 → D-Ribose 5-phosphate in the chloroplast. D-ribose-5-phosphate aldose-ketose-isomerase (reversible) (EC 5.3.1.6), encoded by EMB3119.
- D-Ribose 5-phosphate + 0.000171811 prot_Q9FI13 → Ribulose 5-phosphate in the chloroplast. D-ribose-5-phosphate aldose-ketose-isomerase (EC 5.3.1.6), encoded by AT5G44520.
- Ribulose 5-phosphate + 0.00259714 prot_Q9FI13 → D-Ribose 5-phosphate in the chloroplast. D-ribose-5-phosphate aldose-ketose-isomerase (reversible) (EC 5.3.1.6), encoded by AT5G44520.
- D-Ribose 5-phosphate + alpha,beta-Dihydroxyethyl-TPP + 0.20825 prot_Q8RWV0 → ThPP, Thiamine pyrophosphate + 2 H+, proton + Sedoheptulose 7-phosphate in the chloroplast. D-sedoheptulose-7-phosphate:thiamin diphosphate glycolaldehydetransferase (reversible) (EC 2.2.1.1), encoded by AT3G60750.
- ThPP, Thiamine pyrophosphate + 2 H+, proton + Sedoheptulose 7-phosphate + 0.20825 prot_Q8RWV0 → D-Ribose 5-phosphate + alpha,beta-Dihydroxyethyl-TPP in the chloroplast. D-sedoheptulose-7-phosphate:thiamin diphosphate glycolaldehydetransferase (EC 2.2.1.1), encoded by AT3G60750.
- 2 H+, proton + Xylulose 5-phosphate + Erythrose 4-phosphate + 0.20825 prot_Q8RWV0 → D-Fructose 6-phosphate + Glyceraldehyde 3-phosphate in the chloroplast. D-Fructose 6-phosphate:D-glyceraldehyde-3-phosphate glycolaldehyde transferase (reversible) (EC 2.2.1.1), encoded by AT3G60750.
- Adenosine 5-triphosphate + Ribulose 5-phosphate + 0.0200831 prot_P25697 → Adenosine 5-diphosphate + H+, proton + Ribulose 1,5-bisphosphate in the chloroplast. Ru5P kinase (EC 2.7.1.19), encoded by PRK.
- Adenosine 5-diphosphate + 3-Phospho-D-glyceroyl phosphate + 0.00526849 prot_P50318 → Adenosine 5-triphosphate + 3-Phosphoglycerate in the chloroplast. ATP:3-phospho-D-glycerate 1-phosphotransferase (reversible) (EC 2.7.2.3), encoded by AT1G56190.
- Adenosine 5-triphosphate + 3-Phosphoglycerate + 0.163777 prot_P50318 → Adenosine 5-diphosphate + 3-Phospho-D-glyceroyl phosphate in the chloroplast. ATP:3-phospho-D-glycerate 1-phosphotransferase (EC 2.7.2.3), encoded by AT1G56190.
- Adenosine 5-diphosphate + 3-Phospho-D-glyceroyl phosphate + 0.00444487 prot_Q9SAJ4 → Adenosine 5-triphosphate + 3-Phosphoglycerate in the chloroplast. ATP:3-phospho-D-glycerate 1-phosphotransferase (reversible) (EC 2.7.2.3), encoded by PGK.
- Adenosine 5-triphosphate + 3-Phosphoglycerate + 0.00138174 prot_Q9SAJ4 → Adenosine 5-diphosphate + 3-Phospho-D-glyceroyl phosphate in the chloroplast. ATP:3-phospho-D-glycerate 1-phosphotransferase (EC 2.7.2.3), encoded by PGK.
- Adenosine 5-diphosphate + 3-Phospho-D-glyceroyl phosphate + 0.00528675 prot_Q9LD57 → Adenosine 5-triphosphate + 3-Phosphoglycerate in the chloroplast. ATP:3-phospho-D-glycerate 1-phosphotransferase (reversible) (EC 2.7.2.3), encoded by PGK1.
- Adenosine 5-triphosphate + 3-Phosphoglycerate + 0.164345 prot_Q9LD57 → Adenosine 5-diphosphate + 3-Phospho-D-glyceroyl phosphate in the chloroplast. ATP:3-phospho-D-glycerate 1-phosphotransferase (EC 2.7.2.3), encoded by PGK1.
- H2O, water + Ribulose 1,5-bisphosphate + CO2, carbon dioxide + 3.58774 prot_O03042 + 1.37425 prot_P10798 → 2 H+, proton + 2 3-Phosphoglycerate + rubisco carboxylation/oxygenation constraint in the chloroplast. RuBisCO (EC 4.1.1.39), encoded by rbcL and RBCS3B.
- H2O, water + Ribulose 1,5-bisphosphate + CO2, carbon dioxide + 3.58774 prot_O03042 + 1.37873 prot_P10797 → 2 H+, proton + 2 3-Phosphoglycerate + rubisco carboxylation/oxygenation constraint in the chloroplast. RuBisCO (EC 4.1.1.39), encoded by rbcL and RBCS2B.
- H2O, water + Ribulose 1,5-bisphosphate + CO2, carbon dioxide + 3.58774 prot_O03042 + 1.37439 prot_P10796 → 2 H+, proton + 2 3-Phosphoglycerate + rubisco carboxylation/oxygenation constraint in the chloroplast. RuBisCO (EC 4.1.1.39), encoded by rbcL and RBCS1B.
- glycerone phosphate + Erythrose 4-phosphate + 0.0146969 prot_Q9ZU52 → Sedoheptulose 1,7-bisphosphate in the chloroplast. sedoheptulose 1,7-bisphosphate D-glyceraldehyde-3-phosphate-lyase (reversible) (EC 4.1.2.13), encoded by PDE345.
- Sedoheptulose 1,7-bisphosphate + 3919.17 prot_Q9ZU52 → glycerone phosphate + Erythrose 4-phosphate in the chloroplast. sedoheptulose 1,7-bisphosphate D-glyceraldehyde-3-phosphate-lyase (EC 4.1.2.13), encoded by PDE345.
- glycerone phosphate + Erythrose 4-phosphate + 1.49066 prot_Q9SJU4 → Sedoheptulose 1,7-bisphosphate in the chloroplast. sedoheptulose 1,7-bisphosphate D-glyceraldehyde-3-phosphate-lyase (reversible) (EC 4.1.2.13), encoded by FBA1.
- Sedoheptulose 1,7-bisphosphate + 3975.09 prot_Q9SJU4 → glycerone phosphate + Erythrose 4-phosphate in the chloroplast. sedoheptulose 1,7-bisphosphate D-glyceraldehyde-3-phosphate-lyase (EC 4.1.2.13), encoded by FBA1.
- glycerone phosphate + Erythrose 4-phosphate + 1.49264 prot_Q944G9 → Sedoheptulose 1,7-bisphosphate in the chloroplast. sedoheptulose 1,7-bisphosphate D-glyceraldehyde-3-phosphate-lyase (reversible) (EC 4.1.2.13), encoded by FBA2.
- Sedoheptulose 1,7-bisphosphate + 3980.37 prot_Q944G9 → glycerone phosphate + Erythrose 4-phosphate in the chloroplast. sedoheptulose 1,7-bisphosphate D-glyceraldehyde-3-phosphate-lyase (EC 4.1.2.13), encoded by FBA2.
- H2O, water + Sedoheptulose 1,7-bisphosphate + 2.9869 prot_P25851 → Orthophosphate + Sedoheptulose 7-phosphate in the chloroplast. Sedoheptulose 1,7-bisphosphate 1-phosphohydrolase (EC 3.1.3.11, 3.1.3.37), encoded by HCEF1.
- H2O, water + Sedoheptulose 1,7-bisphosphate + 0.0280516 prot_P46283 → Orthophosphate + Sedoheptulose 7-phosphate in the chloroplast. Sedoheptulose 1,7-bisphosphate 1-phosphohydrolase (EC 3.1.3.11, 3.1.3.37), encoded by SBPASE.
- Fructose 1,6-bisphosphate + 0.185134 prot_Q944G9 → 4 H+, proton + glycerone phosphate + Glyceraldehyde 3-phosphate in the chloroplast. D-fructose-1,6-bisphosphate D-glyceraldehyde-3-phosphate-lyase (glycerone-phosphate-forming) (EC 4.1.2.13), encoded by FBA2.
- NADP+ + Malate + 0.00882968 prot_Q8H1E2 → NADPH + Oxaloacetate + H+, proton in the chloroplast. (S)-malate:NADP+ oxidoreductase (EC 1.1.1.82), encoded by AT5G58330.

Genes: PPDK, NADP-ME4, AlaAT1, GGT1, AOAT2, ALAAT2, AT5G58330, AAT, ASP5, HCEF1, TIM, EMB3119, AT5G44520, GAPCP-2, GAPCP-1, GAPA-2, GAPA, GAPB, AT2G45290, AT3G60750, PDE345, FBA1, FBA2, AT1G56190, PGK, PGK1, SBPASE, rbcL, RBCS1A, RBCS3B, RBCS2B, RBCS1B, PRK